Arabidopsis_Metabolism (HAHerrmann/CBM_Matlab): glutamine synthesis
Organism: Arabidopsis thaliana
3 reactions and 7 genes.

1. Gln synthetase (GlnS_c), EC 6.3.1.2
   Glutamate + ATP + Ammonia → H+, proton + Glutamine + Orthophosphate + ADP  (cytosol)
   Genes: 8*(GSR 1 or GLN1.3 or GLN1;4 or GSR2)

2. Gln synthetase (GlnS_h), EC 6.3.1.2
   Ammonia + Glutamate + ATP → ADP + Orthophosphate + H+, proton + Glutamine  (chloroplast)
   Genes: 8*(GLN1.3 or GLN1;5 or GS2)

3. Gln synthetase (GlnS_m), EC 6.3.1.2
   Glutamate + ATP + Ammonia → H+, proton + Glutamine + Orthophosphate + ADP  (mitochondrion)
   Genes: 8*(GS2)

Genes: 8*, GSR 1, GLN1.3, GLN1;4, GSR2, GLN1;5, GS2